AGORA2 Aeromonas veronii AMC34: Pentose and glucuronate interconversions
Organism: Aeromonas veronii AMC34
19 reactions and 28 genes.

reaction | equation | compartment | EC | gene rule | PMID
A5PISO: arabinose-5-phosphate isomerase | D-ribulose 5-phosphate(2-) <-> D-Arabinose 5-phosphate | cytosol | 5.3.1.13 | HMPREF1168_RS02455 or HMPREF1168_RS13525 | -
ARAI: L-arabinose isomerase | L-arabinose <-> L-Ribulose | cytosol | 5.3.1.4 | HMPREF1168_RS17795 | -
DOGDH: 2-deoxy-D-gluconate 3-dehydrogenase | 2-Deoxy-D-gluconate + NAD+ <-> 3-Dehydro-2-deoxy-D-gluconate + H+ + NADH | cytosol | - | HMPREF1168_RS13530 or WP_005345250.1 | -
DRIBI: D ribose aldose ketose isomerase | D-ribose <-> D-ribulose | cytosol | - | HMPREF1168_RS18365 | -
GLACOR: L-Galactono-1,4-lactone:oxygen 3-oxidoreductase | L-Galactono-1,4-lactone + O2 <-> L-ascorbate + Hydrogen peroxide + H+ | cytosol | - | hemG [WP_005339483.1] | -
GLHAH: D-Galactono-1,4-lactone hydroxyacylhydrolase | gamma-D-Galactonolactone + H2O <-> D-Galactonate + H+ | cytosol | - | WP_005334960.1 or WP_005341407.1 | -
GLRNTPT: ATP:D-galacturonate 1-phosphotransferase | ATP + D-Galacturonate <-> ADP + D-Galacturonate 1-phosphate | cytosol | - | WP_005345570.1 | -
GUI1: glucuronate isomerase (D-glucuronate) | D-glucuronate <-> D-Fructuronate | cytosol | 5.3.1.12 | (WP_005347338.1 or HMPREF1168_RS18310) or WP_005345638.1 | -
MANAO: Mannonate oxidoreductase | D-Mannonate + NAD+ <-> D-Fructuronate + H+ + NADH | cytosol | 1.1.1.57 | WP_005347336.1 or HMPREF1168_RS18305 | -
GUI2: glucuronate isomerase (D-galacturonate) | D-Galacturonate <-> D-Tagaturonate | cytosol | 5.3.1.12 | (HMPREF1168_RS18310 or WP_005347338.1) or WP_005345638.1 | -
MNNH: D-mannonate hydrolyase | D-Mannonate -> 2-Dehydro-3-deoxy-D-gluconate + H2O | cytosol | 4.2.1.8 | WP_005347331.1 or HMPREF1168_RS18290 | -
DDGLK: 2-dehydro-3-deoxygluconokinase | 2-Dehydro-3-deoxy-D-gluconate + ATP -> 2-Dehydro-3-deoxy-D-gluconate 6-phosphate + ADP + H+ | cytosol | 2.7.1.178, 2.7.1.45 | HMPREF1168_RS13540 or HMPREF1168_RS18315 | -
DGC3D2: 2-deoxy-D-gluconate 3-dehydrogenase | 2-Dehydro-3-deoxy-D-gluconate + NAD+ <-> 2,5-Diketo-3-deoxy-D-gluconate + H+ + NADH | cytosol | - | HMPREF1168_RS13530 or WP_005345250.1 | -
PRKIN: ATP:D-ribulose-5-phosphate 1-phosphotransferase | ATP + D-ribulose 5-phosphate(2-) <-> ADP + H+ + D-Ribulose 1,5-bisphosphate | cytosol | 2.7.1.19 | WP_005348278.1 | -
RB5PE: L-ribulose-5-phosphate 3-epimerase | L-Ribulose 5-phosphate <-> L-Xylulose 5-phosphate | cytosol | 5.1.3.22, 5.-.-.- | 1073383.3.3915_38.peg | -
UCPGPT: UDP galactose:undecaprenyl-phosphate galactose phosphotransferase | Undecaprenyl phosphate + UDP-D-galactose(2-) <-> alpha-D-Galactosyl-diphosphoundecaprenol + UMP | cytosol | - | HMPREF1168_RS10725 | -
UDPG46HL: UDP-glucose 4,6-hydro-lyase (UDP-4-dehydro-6-deoxy-D-glucose-forming) | UDPglucose <-> H2O + UDP-4-dehydro-6-deoxy-D-glucose | cytosol | - | WP_005347331.1 or HMPREF1168_RS18290 | -
UDPGDr: UDPglucoseNAD+ oxidoreductase | H2O + 2 NAD+ + UDPglucose <-> 3 H+ + 2 NADH + UDP-D-glucuronate | cytosol | 1.1.1.22 | HMPREF1168_RS10720 or WP_005344252.1 or WP_005341903.1 or HMPREF1168_RS02875 | -
XYLI1: xylose isomerase | aldehydo-D-xylose <-> D-xylulose | cytosol | 5.3.1.5 | WP_005342093.1 or HMPREF1168_RS03595 | -

Genes: HMPREF1168_RS02455, HMPREF1168_RS13525, HMPREF1168_RS17795, HMPREF1168_RS13540, HMPREF1168_RS18315, HMPREF1168_RS13530, WP_005345250.1, HMPREF1168_RS18365, hemG, WP_005334960.1, WP_005341407.1, WP_005345570.1, WP_005347338.1, HMPREF1168_RS18310, WP_005345638.1, WP_005347336.1, HMPREF1168_RS18305, WP_005347331.1, HMPREF1168_RS18290, WP_005348278.1, 1073383.3.3915_38.peg, HMPREF1168_RS10725, HMPREF1168_RS10720, WP_005344252.1, WP_005341903.1, HMPREF1168_RS02875, WP_005342093.1, HMPREF1168_RS03595